One subsystem of Path2Models BMID000000141388, a genome-scale metabolic model of Achromobacter xylosoxidans (strain A8): 4 reactions and 2 genes.
The model assigns no subsystems; reactions are grouped by the KEGG pathway of their KEGG reaction, so a group may be only a fragment of its pathway. Arrows are two-way because the pipeline did not curate directions.

1. 3alpha,7alpha-dihydroxy-5beta-cholestanoyl-CoA 25-epimerase, EC 5.1.99.4
   (25R)-3alpha,7alpha-dihydroxy-5beta-cholestan-26-oyl-CoA(4-) ⇌ (25S)-3α,7α-dihydroxy-5β-cholestanoyl-CoA  (intracellular)
   Genes: AXYL_01692

2. 3alpha,7alpha,12alpha-trihydroxy-5beta-cholestan-26-oyl-CoA 25-epimerase, EC 5.1.99.4
   (25R)-3alpha,7alpha,12alpha-trihydroxy-5beta-cholestan-26-oyl-CoA(4-) ⇌ (25S)-3α,7α,12α-trihydroxy-5β-cholestanoyl-CoA  (intracellular)
   Genes: AXYL_01692

3. Glycocholate amidohydrolase, EC 3.5.1.24
   glycocholate + H2O ⇌ glycine + cholate  (intracellular)
   Genes: AXYL_01668

4. Taurocholate amidohydrolase, EC 3.5.1.24
   H2O + Taurocholate ⇌ taurine + cholate  (intracellular)
   Genes: AXYL_01668

Subsystem: Primary bile acid biosynthesis